Amino acids and related molecules in an organism or community that the file does not name
Subsystem of NT5007 (franciscozorrilla/melanie_screen_GEMs), a genome-scale metabolic model of an organism or community that the file does not name. It holds 9 reactions and 3 genes.
The model file names no subsystems; reactions are grouped by the subsystem or pathway that their identifiers have in BiGG, VMH, KEGG or MetaCyc, so a group may be only a fragment of its pathway.

reaction | equation | compartment | EC | gene rule | PMID
Tetrahydrodipicolinate acetyltransferase | Acetyl-CoA + H2O + 2,3,4,5-Tetrahydrodipicolinate → CoA + N Acetyl L 2 amino 6 oxopimelate | cytosol | 2.3.1.-, 2.3.1.89 | - | -
Acetyl L L diaminopimelate aminotransferase | L-Glutamate + N Acetyl L 2 amino 6 oxopimelate → 2-Oxoglutarate + N6 Acetyl LL 2 6 diaminopimelate | cytosol | - | NZ_WBOA01000001_1_426 | -
N6 acetyl LL 2 6 diaminoheptanedioate amidohydrolase | H2O + N6 Acetyl LL 2 6 diaminopimelate ⇌ LL-2,6-Diaminoheptanedioate + Acetate | cytosol | - | - | -
5 deoxyribos 5 ylhomocysteinase | H2O + S-Ribosyl-L-homocysteine → L-Homocysteine + D-Ribose | cytosol | 4.4.1.21 | - | -
Sulfinoalanine decarboxylase | L-Cysteate → CO2 + Taurine | cytosol | 4.1.1.15, 4.1.1.29 | - | -
L methionine R oxide reductase  trdrd | Reduced thioredoxin + L methionine R oxide → H2O + L-Methionine + Oxidized thioredoxin | cytosol | - | NZ_WBOA01000001_1_427 | -
L methionine R oxide  H2O2 | Hydrogen peroxide + L-Methionine → H2O + L methionine R oxide | cytosol | - | NZ_WBOA01000001_1_427 | -
L methionine S oxide reductase  H2O2 | Hydrogen peroxide + L-Methionine → H2O + L Methionine S oxide | cytosol | - | NZ_WBOA01000001_1_429 | -
L methionine S oxide reductase  trdrd | Reduced thioredoxin + L Methionine S oxide → H2O + L-Methionine + Oxidized thioredoxin | cytosol | 1.8.4.13, 1.8.4.14 | NZ_WBOA01000001_1_429 | -